One carbon pool by folate in Legionella micdadei
Subsystem of KBase model GCF_000953635.1, a genome-scale metabolic model of Legionella micdadei. It holds 6 reactions and 4 genes.
The model file names no subsystems; reactions are grouped by the subsystem or pathway that their identifiers have in BiGG, VMH, KEGG or MetaCyc, so a group may be only a fragment of its pathway.

reaction | equation | compartment | EC | gene rule | PMID
5,10-methylenetetrahydrofolate:NADP+ oxidoreductase | NADP + 5-10-Methylenetetrahydrofolate ⇌ NADPH + 5-10-Methenyltetrahydrofolate | cytosol | 1.5.1.5 | LMI_RS08625 | -
5,10-Methenyltetrahydrofolate 5-hydrolase(decyclizing) | H2O + 5-10-Methenyltetrahydrofolate ⇌ H+ + 10-Formyltetrahydrofolate | cytosol | 3.5.4.9 | LMI_RS08625 | -
5-Formyltetrahydrofolate cyclo-ligase (ADP-forming) | ATP + 5-Formyltetrahydrofolate → ADP + Phosphate + 5-10-Methenyltetrahydrofolate | cytosol | 6.3.3.2 | LMI_RS11795 | -
5,6,7,8-Tetrahydrofolate:NADP+ oxidoreductase | NADP + Tetrahydrofolate ⇌ NADPH + H+ + Dihydrofolate | cytosol | 1.5.1.3 | LMI_RS00685 or LMI_RS13365 | -
Dihydrofolate:NADP+ oxidoreductase | NADP + Dihydrofolate ⇌ NADPH + H+ + Folate | cytosol | 1.5.1.3 | LMI_RS00685 or LMI_RS13365 | -
5-methyltetrahydrofolate:NADP+ oxidoreductase | NADPH + H+ + 5-10-Methylenetetrahydrofolate → NADP + 5-Methyltetrahydrofolate | cytosol | 1.5.1.20 | - | -